cob(II)yrinate a,c-diamide biosynthesis I (early cobalt insertion) in an organism or community that the file does not name
Subsystem of filtered-Reactions.tbl (DriesClose/Validation-PaRMMoSaHN), a genome-scale metabolic model of an organism or community that the file does not name. It holds 6 reactions and 4 genes.

1. S-Adenosyl-L-methionine:uroporphyrin-III C-methyltransferase (rxn02287_c0), EC 2.1.1.107
   2 S-Adenosyl-L-methionine + UroporphyrinogenIII <=> H+ + 2 S-Adenosyl-homocysteine + Precorrin 2  (cytosol)
   Genes: HFBJIN_07185

2. S-adenosyl-L-methionine:uroporphyrinogen-III C-methyltransferase (rxn05005_c0), EC 2.1.1.107
   S-Adenosyl-L-methionine + UroporphyrinogenIII <=> H+ + S-Adenosyl-homocysteine + Precorrin 1  (cytosol)
   Genes: HFBJIN_07185

3. S-adenosyl-L-methionine:precorrin-1 C-methyltransferase (rxn05006_c0), EC 2.1.1.107
   S-Adenosyl-L-methionine + Precorrin 1 <=> S-Adenosyl-homocysteine + Precorrin 2  (cytosol)
   Genes: HFBJIN_07185

4. S-adenosyl-L-methionine:cobalt-precorrin-5B (C1)-methyltransferase (rxn07587_c0), EC 2.1.1.195
   S-Adenosyl-L-methionine + Cobalt-precorrin 5B <=> S-Adenosyl-homocysteine + Cobalt-precorrin 6  (cytosol)
   Genes: HFBJIN_12030

5. Cobaltochelatase (rxn04045_c0), EC 4.99.1.3
   Precorrin 2 + Co2+ => 3 H+ + Cobalt-precorrin 2  (cytosol)
   Genes: HFBJIN_12015

6. cobyrinate:L-glutamine amido-ligase (ADP-forming) (rxn06979_c0), EC 6.3.5.11
   2 H2O + 2 ATP + 2 L-Glutamine + Cobyrinate => 2 Phosphate + 2 H+ + 2 ADP + 2 L-Glutamate + Cob(II)yrinate diamide  (cytosol)
   Genes: HFBJIN_12020

Genes: HFBJIN_07185, HFBJIN_12015, HFBJIN_12020, HFBJIN_12030